One subsystem of tarmodcandida (hongzhonglu/AlphaGEM), a genome-scale metabolic model of Saccharomyces cerevisiae S288C: 72 reactions and 2 genes.

reaction | equation | compartment | EC | gene rule | PMID
laurate transport, cytoplasm-ER membrane | laurate [cytosol] <-> laurate [erm] | several | - | - | -
myristate transport, cytoplasm-ER membrane | myristate [cytosol] <-> myristate [erm] | several | - | - | -
palmitate transport, cytoplasm-ER membrane | palmitate [cytosol] <-> palmitate [erm] | several | - | - | -
palmitoleate transport, cytoplasm-ER membrane | palmitoleate [cytosol] <-> palmitoleate [erm] | several | - | - | -
stearate transport, cytoplasm-ER membrane | stearate [cytosol] <-> stearate [erm] | several | - | - | -
oleate transport, cytoplasm-ER membrane | oleate [cytosol] <-> oleate [erm] | several | - | - | -
malonyl-CoA transport, cytoplasm-ER membrane | malonyl-CoA [cytosol] <-> malonyl-CoA [erm] | several | - | - | -
lauroyl-CoA transport, cytoplasm-ER membrane | lauroyl-CoA [cytosol] <-> lauroyl-CoA [erm] | several | - | - | -
myristoyl-CoA transport, cytoplasm-ER membrane | myristoyl-CoA [cytosol] <-> myristoyl-CoA [erm] | several | - | - | -
palmitoyl-CoA transport, cytoplasm-ER membrane | palmitoyl-CoA [cytosol] <-> palmitoyl-CoA [erm] | several | - | - | -
palmitoleoyl-CoA transport, cytoplasm-ER membrane | palmitoleoyl-CoA(4-) [cytosol] <-> palmitoleoyl-CoA(4-) [erm] | several | - | - | -
stearoyl-CoA transport, cytoplasm-ER membrane | stearoyl-CoA [cytosol] <-> stearoyl-CoA [erm] | several | - | - | -
oleoyl-CoA transport, cytoplasm-ER membrane | oleoyl-CoA [cytosol] <-> oleoyl-CoA [erm] | several | - | - | -
icosanoyl-CoA transport, cytoplasm-ER membrane | icosanoyl-CoA [cytosol] <-> icosanoyl-CoA [erm] | several | - | - | -
docosanoyl-CoA transport, cytoplasm-ER membrane | docosanoyl-CoA [cytosol] <-> docosanoyl-CoA [erm] | several | - | - | -
tetracosanoyl-CoA transport, cytoplasm-ER membrane | tetracosanoyl-CoA [cytosol] <-> tetracosanoyl-CoA [erm] | several | - | - | -
hexacosanoyl-CoA transport, cytoplasm-ER membrane | hexacosanoyl-CoA [cytosol] <-> hexacosanoyl-CoA [erm] | several | - | - | -
H+ transport, cytoplasm-ER membrane | H+ [cytosol] <-> H+ [erm] | several | - | - | -
H2O transport, cytoplasm-ER membrane | H2O [cytosol] <-> H2O [erm] | several | - | Q5A1Z4 | -
CO2 transport, cytoplasm-ER membrane | CO2 [cytosol] <-> CO2 [erm] | several | - | - | -
coenzyme A transport, cytoplasm-ER membrane | CoA [cytosol] <-> CoA [erm] | several | - | - | -
NADPH transport, cytoplasm-ER membrane | NADPH [cytosol] <-> NADPH [erm] | several | - | - | -
NADP(+) transport, cytoplasm-ER membrane | NADP(+) [cytosol] <-> NADP(+) [erm] | several | - | - | -
O2 transport, cytoplasm-ER membrane | oxygen [cytosol] <-> oxygen [erm] | several | - | - | -
NADH transport, cytoplasm-ER membrane | NADH [cytosol] <-> NADH [erm] | several | - | - | -
NAD transport, cytoplasm-ER membrane | NAD [cytosol] <-> NAD [erm] | several | - | - | -
glycerol 3-phosphate transport, cytoplasm-ER membrane | glycerol 3-phosphate [cytosol] <-> glycerol 3-phosphate [erm] | several | - | - | -
dihydroxyacetone phosphate transport, cytoplasm-ER membrane | dihydroxyacetone phosphate [cytosol] <-> dihydroxyacetone phosphate [erm] | several | - | - | -
diphosphate transport, cytoplasm-ER membrane | diphosphate [cytosol] <-> diphosphate [erm] | several | - | - | -
phosphate transport, cytoplasm-ER membrane | phosphate [cytosol] <-> phosphate [erm] | several | - | - | -
CTP transport, cytoplasm-ER membrane | CTP [cytosol] <-> CTP [erm] | several | - | - | -
CDP transport, cytoplasm-ER membrane | CDP [cytosol] <-> CDP [erm] | several | - | - | -
CMP transport, cytoplasm-ER membrane | CMP [cytosol] <-> CMP [erm] | several | - | - | -
CDP-ethanolamine transport, cytoplasm-ER membrane | CDP-ethanolamine [cytosol] <-> CDP-ethanolamine [erm] | several | - | - | -
CDP-choline transport, cytoplasm-ER membrane | CDP-choline [cytosol] <-> CDP-choline [erm] | several | - | - | -
ATP transport, cytoplasm-ER membrane | ATP [cytosol] <-> ATP [erm] | several | - | - | -
AMP transport, cytoplasm-ER membrane | AMP [cytosol] <-> AMP [erm] | several | - | - | -
L-serine transport, cytoplasm-ER membrane | L-serine [cytosol] <-> L-serine [erm] | several | - | A0A1D8PK89 | -
myo-inositol transport, cytoplasm-ER membrane | myo-inositol [cytosol] <-> myo-inositol [erm] | several | - | - | -
S-adenosyl-L-methionine transport, cytoplasm-ER membrane | S-adenosyl-L-methionine [cytosol] <-> S-adenosyl-L-methionine [erm] | several | - | - | -
S-adenosyl-L-homocysteine transport, cytoplasm-ER membrane | S-adenosyl-L-homocysteine [cytosol] <-> S-adenosyl-L-homocysteine [erm] | several | - | - | -
episterol transport, cytoplasm-ER membrane | episterol [cytosol] <-> episterol [erm] | several | - | - | -
fecosterol transport, cytoplasm-ER membrane | fecosterol [cytosol] <-> fecosterol [erm] | several | - | - | -
lanosterol transport, cytoplasm-ER membrane | lanosterol [cytosol] <-> lanosterol [erm] | several | - | - | -
ergosterol transport, cytoplasm-ER membrane | ergosterol [cytosol] <-> ergosterol [erm] | several | - | - | -
zymosterol transport, cytoplasm-ER membrane | zymosterol [cytosol] <-> zymosterol [erm] | several | - | - | -
diglyceride (1-16:0, 2-16:1) transport, cytoplasm-ER membrane | diglyceride (1-16:0, 2-16:1) [cytosol] <-> diglyceride (1-16:0, 2-16:1) [erm] | several | - | - | -
diglyceride (1-16:1, 2-16:1) transport, cytoplasm-ER membrane | diglyceride (1-16:1, 2-16:1) [cytosol] <-> diglyceride (1-16:1, 2-16:1) [erm] | several | - | - | -
diglyceride (1-18:0, 2-16:1) transport, cytoplasm-ER membrane | diglyceride (1-18:0, 2-16:1) [cytosol] <-> diglyceride (1-18:0, 2-16:1) [erm] | several | - | - | -
diglyceride (1-18:1, 2-16:1) transport, cytoplasm-ER membrane | diglyceride (1-18:1, 2-16:1) [cytosol] <-> diglyceride (1-18:1, 2-16:1) [erm] | several | - | - | -
diglyceride (1-16:0, 2-18:1) transport, cytoplasm-ER membrane | diglyceride (1-16:0, 2-18:1) [cytosol] <-> diglyceride (1-16:0, 2-18:1) [erm] | several | - | - | -
diglyceride (1-16:1, 2-18:1) transport, cytoplasm-ER membrane | diglyceride (1-16:1, 2-18:1) [cytosol] <-> diglyceride (1-16:1, 2-18:1) [erm] | several | - | - | -
diglyceride (1-18:0, 2-18:1) transport, cytoplasm-ER membrane | diglyceride (1-18:0, 2-18:1) [cytosol] <-> diglyceride (1-18:0, 2-18:1) [erm] | several | - | - | -
diglyceride (1-18:1, 2-18:1) transport, cytoplasm-ER membrane | diglyceride (1-18:1, 2-18:1) [cytosol] <-> diglyceride (1-18:1, 2-18:1) [erm] | several | - | - | -
1-phosphatidyl-1D-myo-inositol (1-16:0, 2-16:1) transport, cytoplasm-ER membrane | 1-phosphatidyl-1D-myo-inositol (1-16:0, 2-16:1) [cytosol] <-> 1-phosphatidyl-1D-myo-inositol (1-16:0, 2-16:1) [erm] | several | - | - | -
1-phosphatidyl-1D-myo-inositol (1-16:1, 2-16:1) transport, cytoplasm-ER membrane | 1-phosphatidyl-1D-myo-inositol (1-16:1, 2-16:1) [cytosol] <-> 1-phosphatidyl-1D-myo-inositol (1-16:1, 2-16:1) [erm] | several | - | - | -
1-phosphatidyl-1D-myo-inositol (1-18:0, 2-16:1) transport, cytoplasm-ER membrane | 1-phosphatidyl-1D-myo-inositol (1-18:0, 2-16:1) [cytosol] <-> 1-phosphatidyl-1D-myo-inositol (1-18:0, 2-16:1) [erm] | several | - | - | -
1-phosphatidyl-1D-myo-inositol (1-18:1, 2-16:1) transport, cytoplasm-ER membrane | 1-phosphatidyl-1D-myo-inositol (1-18:1, 2-16:1) [cytosol] <-> 1-phosphatidyl-1D-myo-inositol (1-18:1, 2-16:1) [erm] | several | - | - | -
1-phosphatidyl-1D-myo-inositol (1-16:0, 2-18:1) transport, cytoplasm-ER membrane | 1-phosphatidyl-1D-myo-inositol (1-16:0, 2-18:1) [cytosol] <-> 1-phosphatidyl-1D-myo-inositol (1-16:0, 2-18:1) [erm] | several | - | - | -
1-phosphatidyl-1D-myo-inositol (1-16:1, 2-18:1) transport, cytoplasm-ER membrane | 1-phosphatidyl-1D-myo-inositol (1-16:1, 2-18:1) [cytosol] <-> 1-phosphatidyl-1D-myo-inositol (1-16:1, 2-18:1) [erm] | several | - | - | -
1-phosphatidyl-1D-myo-inositol (1-18:0, 2-18:1) transport, cytoplasm-ER membrane | 1-phosphatidyl-1D-myo-inositol (1-18:0, 2-18:1) [cytosol] <-> 1-phosphatidyl-1D-myo-inositol (1-18:0, 2-18:1) [erm] | several | - | - | -
1-phosphatidyl-1D-myo-inositol (1-18:1, 2-18:1) transport, cytoplasm-ER membrane | 1-phosphatidyl-1D-myo-inositol (1-18:1, 2-18:1) [cytosol] <-> 1-phosphatidyl-1D-myo-inositol (1-18:1, 2-18:1) [erm] | several | - | - | -
sn-glycero-3-phosphocholine transport, ER membrane-cytoplasm | sn-glycero-3-phosphocholine [erm] <-> sn-glycero-3-phosphocholine [cytosol] | several | - | - | -
ergosterol ester transport, ER membrane-cytoplasm | ergosterol ester backbone [erm] <-> ergosterol ester backbone [cytosol] | several | - | - | -
phosphatidyl-L-serine transport, ER membrane-cytoplasm | phosphatidyl-L-serine backbone [erm] <-> phosphatidyl-L-serine backbone [cytosol] | several | - | - | -
phosphatidylcholine transport, ER membrane-cytoplasm | phosphatidylcholine backbone [erm] <-> phosphatidylcholine backbone [cytosol] | several | - | - | -
phosphatidylethanolamine transport, ER membrane-cytoplasm | phosphatidylethanolamine backbone [erm] <-> phosphatidylethanolamine backbone [cytosol] | several | - | - | -
triglyceride transport, ER membrane-cytoplasm | triglyceride backbone [erm] <-> triglyceride backbone [cytosol] | several | - | - | -
phosphatidate transport | phosphatidate backbone [erm] -> phosphatidate backbone [cytosol] | several | - | - | -
diglyceride transport | diglyceride backbone [erm] -> diglyceride backbone [cytosol] | several | - | - | -
sn-2-acyl-1-lysophosphatidylinositol transport | sn-2-acyl-1-lysophosphatidylinositol backbone [erm] -> sn-2-acyl-1-lysophosphatidylinositol backbone [cytosol] | several | - | - | -
ATP transport | ATP [cytosol] + ADP [erm] <-> ADP [cytosol] + ATP [erm] | several | 2.7.4.6 | - | -

Subsystem: Transport [c, erm]